# Cardiolipin Biosynthesis CL(8:0/13:0/i-18:0/23:0) (SMP0228783)

Organism: Homo sapiens
Category: Metabolite Pathway / Metabolic

## Summary
Cardiolipin (CL) is an important component of the inner mitochondrial membrane where it constitutes about 20% of the total lipid composition. It is essential for the optimal function of numerous enzymes that are involved in mitochondrial energy metabolism (Wikipedia). Cardiolipin biosynthesis occurs mainly in the mitochondria, but there also exists an alternative synthesis route for CDP-diacylglycerol that takes place in the endoplasmic reticulum. This second route may supplement this pathway. All membrane-localized enzymes are coloured dark green in the image. First, dihydroxyacetone phosphate (or glycerone phosphate) from glycolysis is used by the cytosolic enzyme glycerol-3-phosphate dehydrogenase [NAD(+)] to synthesize sn-glycerol 3-phosphate. Second, the mitochondrial outer membrane enzyme glycerol-3-phosphate acyltransferase esterifies an acyl-group to the sn-1 position of sn-glycerol 3-phosphate to form 1-acyl-sn-glycerol 3-phosphate (lysophosphatidic acid or LPA). Third, the enzyme 1-acyl-sn-glycerol-3-phosphate acyltransferase converts LPA into phosphatidic acid (PA or 1,2-diacyl-sn-glycerol 3-phosphate) by esterifying an acyl-group to the sn-2 position of the glycerol backbone. PA is then transferred to the inner mitochondrial membrane to continue cardiolipin synthesis. Fourth, magnesium-dependent phosphatidate cytidylyltransferase catalyzes the conversion of PA into CDP-diacylglycerol. Fifth, CDP-diacylglycerol--glycerol-3-phosphate 3-phosphatidyltransferase synthesizes phosphatidylglycerophosphate (PGP). Sixth, phosphatidylglycerophosphatase and protein-tyrosine phosphatase dephosphorylates PGP to form phosphatidylglycerol (PG). Last, cardiolipin synthase catalyzes the synthesis of cardiolipin by transferring a phosphatidyl group from a second CDP-diacylglycerol to PG. It requires a divalent metal cation cofactor.

## Reactions among these elements
1. Dihydroxyacetone phosphate + NADH => Glycerol 3-phosphate + NAD; catalyst: Glycerol-3-phosphate dehydrogenase [NAD(+)], cytoplasmic (GPD1)
2. Octanoyl-CoA + Glycerol 3-phosphate => Coenzyme A + LysoPA(8:0/0:0); catalyst: Glycerol-3-phosphate acyltransferase (GPAM)
3. LysoPA(8:0/0:0) + Tridecanoyl-CoA => Coenzyme A + PA(8:0/13:0); catalyst: 1-Acyl-sn-glycerol-3-phosphate acyltransferase epsilon

## Proteins
Glycerol-3-phosphate dehydrogenase [NAD(+)], cytoplasmic (GPD1, P21695); 1-Acyl-sn-glycerol-3-phosphate acyltransferase epsilon (AGPAT5, Q9NUQ2); Phosphatidate cytidylyltransferase 2 (CDS2, O95674); CDP-diacylglycerol--glycerol-3-phosphate 3-phosphatidyltransferase, mitochondrial (PGS1, Q32NB8); Phosphatidylglycerophosphatase and protein-tyrosine phosphatase 1 (PTPMT1, Q8WUK0); Cardiolipin synthase (CRLS1, Q9UJA2); Glycerol-3-phosphate acyltransferase

## Genes in the diagram
GPAM

## Metabolites
Coenzyme A; Cytidine monophosphate; Cytidine triphosphate; Dihydroxyacetone phosphate; Glycerol 3-phosphate; Hydrogen Ion; LysoPA(8:0/0:0); NAD; NADH; Octanoyl-CoA; PA(8:0/13:0); PG(16:0/16:0); Phosphate; Pyrophosphate; Tridecanoyl-CoA; Water

## References
PMID 16678169, PMID 21173190, PMID 22409430, PMID 16460752, PMID 24549054, PMID 7772607, PMID 14702039, PMID 17974005